AGORA2 Escherichia coli DEC9D: Fatty acid biosynthesis
Organism: Escherichia coli DEC9D
3 reactions and 2 genes.

1. 3-Hydroxy-OPC4-CoA :NAD+ Oxidoreductase (HOPC4OR)
   3-Hydroxy-OPC4-CoA + NAD+ ⇌ 3-Oxo-OPC4-CoA + H+ + NADH  (cytosol)
   Genes: BD26_RS12205 or BD26_RS03805

2. 3-Hydroxy-OPC6-CoA:NAD+ Oxidoreductase (HOPC6OR)
   3-Hydroxy-OPC6-CoA + NAD+ ⇌ 3-Oxo-OPC6-CoA + H+ + NADH  (cytosol)
   Genes: BD26_RS03805 or BD26_RS12205

3. 3-Hydroxy-OPC8-CoA:NAD+ Oxidoreductase (HOPC8OR)
   3-Hydroxy-OPC8-CoA + NAD+ ⇌ 3-Oxo-OPC8-CoA + H+ + NADH  (cytosol)
   Genes: BD26_RS03805 or BD26_RS12205

Genes: BD26_RS12205, BD26_RS03805